One subsystem of SRR9205702.asm1 (Gibbons-Lab/2021_microbiome_course_data), a genome-scale metabolic model of an organism or community that the file does not name: 6 reactions and 4 genes.
The model file names no subsystems; reactions are grouped by the subsystem or pathway that their identifiers have in BiGG, VMH, KEGG or MetaCyc, so a group may be only a fragment of its pathway.

- H2O + NAD+ + Pentanal → 2 H+ + NADH + Pentanoate in the cytosol. Aldehyde dehydrogenase  pentanal  NAD (EC 1.2.1.19, 1.2.1.24, 1.2.1.3), no gene assigned.
- Formamide + H2O → Formate + Ammonium in the cytosol. FORAMD (EC 3.5.1.49), no gene assigned.
- 2-Inosose + ATP → ADP + Dihydroxyacetone phosphate + 2 H+ + Malonate semialdehyde in the cytosol. Inositol catabolic reactions  lumped, encoded by k141_72_50.
- Alpha L Arabinan + 3 H2O → 3 L-Arabinose in the extracellular space. Alpha N arabinofuranosidase, encoded by k141_39_21.
- Beta D glucose 6 phosphate ⇌ Beta D Glucose 1 phosphate in the cytosol. B phosphoglucomutase (EC 5.4.2.6), encoded by k141_31_20.
- FADH2 [cytosol] + 2 H+ [extracellular space] + Menaquinone 7 [cytosol] → FAD [cytosol] + 2 H+ [cytosol] + Menaquinol 7 [cytosol]. Succinate dehydrogenase, encoded by k141_1_118.

Subsystem: Carbohydrates and related molecules